One subsystem of 1496.2126.PATRIC.KEGGprot.bhi (csbl/cdifficile_diet_interactions), a genome-scale metabolic model of an organism or community that the file does not name: 16 reactions and 29 genes.
The model file names no subsystems; reactions are grouped by the subsystem or pathway that their identifiers have in BiGG, VMH, KEGG or MetaCyc, so a group may be only a fragment of its pathway.
Gene identifiers with a prefix, such as cdf:CD630_22000, appear to be sequence matches in KEGG and can belong to other species.

reaction | equation | compartment | EC | gene rule | PMID
Tyrosine Transaminase | L-Tyrosine + 2-Oxoglutarate ⇌ p-hydroxyphenylpyruvate + L-Glutamate | cytosol | 2.6.1.1, 2.6.1.5, 2.6.1.57 | cdf:CD630_22000 or cdf:CD630_15490 or pdc:CDIF630_03092 or cdf:CD630_13390 or cdf:CD630_23820 or mdv:C5Q96_00430 or tep:TepRe1_2041 or cdf:CD630_01070 | -
4-Hydroxyphenylpyruvate-Dioxygenase-Rxn.E | O2 + p-hydroxyphenylpyruvate → Homogentisate + CO2 | cytosol | 1.13.11.27 | eta:ETA_15010 | -
R08774 | 2-Polyprenyl-6-methoxy-1,4-benzoquinone + S-Adenosyl-L-methionine ⇌ 2-Polyprenyl-3-methyl-6-methoxy-1,4-benzoquinone + S-Adenosyl-homocysteine + H+ | cytosol | 2.1.1.201 | abat:CFX1CAM_1193 or ppac:PAP_00210 or sali:L593_04045 or dly:Dehly_0113 | -
S-Adenosyl-L-Methione:Demethylmenaquinone Methyltransferase | 2dmmq7 + S-Adenosyl-L-methionine ⇌ mql7 + S-Adenosyl-homocysteine + H+ | cytosol | 2.1.1.163 | abat:CFX1CAM_1193 or ppac:PAP_00210 or sali:L593_04045 or dly:Dehly_0113 | -
S-adenosyl-L-methione:demethylmenaquinol methyltransferase | Demethylmenaquinol + S-Adenosyl-L-methionine ⇌ Menaquinol + S-Adenosyl-homocysteine + H+ | cytosol | 2.1.1.163 | abat:CFX1CAM_1193 or ppac:PAP_00210 or sali:L593_04045 or dly:Dehly_0113 | -
R05614 | 2-Octaprenyl-3-methyl-5-hydroxy-6-methoxy-1,4-benzoquinone + S-Adenosyl-L-methionine ⇌ Ubiquinone-8 + S-Adenosyl-homocysteine + 3 H+ | cytosol | 2.1.1.64 | dmz:X794_02625 or caci:CLOAM1842 or abao:BEQ56_10890 or bsaf:BSL056_18985 | -
S-Adenosyl-L-Methionine:3-(All-Trans-Octaprenyl)Benzene-1,2-Diol 2-O-Methyltransferase | 2-Octaprenyl-6-hydroxyphenol + S-Adenosyl-L-methionine ⇌ 2-Octaprenyl-6-methoxyphenol + S-Adenosyl-homocysteine + H+ | cytosol | 2.1.1.222 | dmz:X794_02625 or caci:CLOAM1842 or abao:BEQ56_10890 or bsaf:BSL056_18985 | -
S-Adenosyl-L-Methionine:3-Polyprenylcatechol 1-O-Methyltransferase; | 3-Polyprenylcatechol + S-Adenosyl-L-methionine ⇌ 2-Polyprenyl-6-methoxyphenol + S-Adenosyl-homocysteine + H+ | cytosol | 2.1.1.-, 2.1.1.222 | dmz:X794_02625 or caci:CLOAM1842 or abao:BEQ56_10890 or bsaf:BSL056_18985 | -
R08781 | 2-Polyprenyl-3-methyl-5-hydroxy-6-methoxy-1,4-benzoquinone + S-Adenosyl-L-methionine ⇌ Q + S-Adenosyl-homocysteine | cytosol | 2.1.1.114, 2.1.1.64 | dmz:X794_02625 or caci:CLOAM1842 or abao:BEQ56_10890 or bsaf:BSL056_18985 | -
Nadh:Menaquinone Oxidoreductase | NADH + H+ + mql7 ⇌ NAD + Menaquinol | cytosol | 1.6.5.2 | rpj:N234_36945 or bbp:BBPR_1114 or cdc:CD196_1330 or mhi:Mhar_2273 or cdf:CD630_08100 or dat:HRM2_16600 or dto:TOL2_C35980 or dwd:DSCW_49790 | -
rxn03397_c | 2-Octaprenyl-6-methoxy-1,4-benzoquinone + S-Adenosyl-L-methionine → 2-Octaprenyl-3-methyl-6-methoxy-1,4-benzoquinone + S-Adenosyl-homocysteine + H+ | cytosol | 2.1.1.201 | abat:CFX1CAM_1193 or ppac:PAP_00210 or sali:L593_04045 or dly:Dehly_0113 | -
rxn04674 | Demethylphylloquinone + S-Adenosyl-L-methionine → Vitamin K1 + S-Adenosyl-homocysteine + H+ | cytosol | 2.1.1.163 | abat:CFX1CAM_1193 or ppac:PAP_00210 or sali:L593_04045 or dly:Dehly_0113 | -
RXN-2562 | delta-Tocopherol + S-Adenosyl-L-methionine → beta-Tocopherol + S-Adenosyl-homocysteine + H+ | cytosol | 2.1.1.95 | plp:Ple7327_2620 or syp:SYNPCC7002_A1791 | -
S-adenosyl-L-methionine:gamma-tocopherol 5-O-methyltransferase | gamma-Tocopherol + S-Adenosyl-L-methionine → Vitamin E + S-Adenosyl-homocysteine + H+ | cytosol | 2.1.1.95 | plp:Ple7327_2620 or syp:SYNPCC7002_A1791 | -
4-hydroxy-3-polyprenylbenzoate carboxy-lyase | 2-Polyprenylphenol + CO2 ⇌ 4-Hydroxy-3-polyprenylbenzoate + H+ | cytosol | 4.1.1.- | din:Selin_2041 | -
R07501 | 2-Methyl-6-phytylquinol + S-Adenosyl-L-methionine → 2,3-Dimethyl-5-phytylquinol + S-Adenosyl-homocysteine + H+ | cytosol | 2.1.1.-, 2.1.1.295 | pmh:P9215_17731 | -

Genes: cdf:CD630_22000, cdf:CD630_15490, pdc:CDIF630_03092, cdf:CD630_13390, cdf:CD630_23820, mdv:C5Q96_00430, tep:TepRe1_2041, cdf:CD630_01070, abat:CFX1CAM_1193, ppac:PAP_00210, sali:L593_04045, dly:Dehly_0113, eta:ETA_15010, rpj:N234_36945, bbp:BBPR_1114, cdc:CD196_1330, mhi:Mhar_2273, cdf:CD630_08100, dat:HRM2_16600, dto:TOL2_C35980, dwd:DSCW_49790, plp:Ple7327_2620, syp:SYNPCC7002_A1791, dmz:X794_02625, caci:CLOAM1842, abao:BEQ56_10890, bsaf:BSL056_18985, din:Selin_2041, pmh:P9215_17731

Subsystem: Ubiquinone and other terpenoid-quinone biosynthesis